One subsystem of AGORA 1.03 Blastococcus massiliensis AP3, a genome-scale metabolic model of Blastococcus massiliensis AP3: 12 reactions and 13 genes.

reaction | equation | compartment | EC | gene rule | PMID
Lysine biosynthesis AAA pathway 2/AcetylCoA to Lysine | N2-Acetyl-L-aminoadipyl-delta-phosphate + NADPH -> N2-Acetyl-L-aminoadipate semialdehyde + NADP+ + phosphate | cytosol | - | g.208017.CDS.1483 | -
N-acetyl-L,L-diaminopimelate deacetylase | H2O + N6-Acetyl-LL-2,6-diaminoheptanedioate <-> LL-2,6-Diaminoheptanedioate + acetate | cytosol | 3.5.1.47 | g.208017.CDS.3504 | -
L,L-diaminopimelate aminotransferase | LL-2,6-Diaminoheptanedioate + 2-Oxoglutarate <-> L-glutamate(1-) + H2O + H+ + 2,3,4,5-Tetrahydrodipicolinate | cytosol | - | - | -
N6-(L-1,3-Dicarboxypropyl)-L-lysine:NAD+ oxidoreductase | H2O + NAD+ + L-saccharopinate(1-) <-> L-allysine + L-glutamate(1-) + H+ + NADH | cytosol | - | g.208017.CDS.3361 | -
succinyldiaminopimelate transaminase | 2-Oxoglutarate + N-Succinyl-LL-2,6-diaminoheptanedioate <-> L-glutamate(1-) + N-Succinyl-2-L-amino-6-oxoheptanedioate | cytosol | 2.6.1.17 | g.208017.CDS.1051 or g.208017.CDS.586 | -
tetrahydrodipicolinate succinylase | H2O + Succinyl-CoA + 2,3,4,5-Tetrahydrodipicolinate -> CoA + N-Succinyl-2-L-amino-6-oxoheptanedioate | cytosol | 2.3.1.117 | (g.208017.CDS.1725 or g.208017.CDS.2278) or (g.208017.CDS.2278 or g.208017.CDS.1725) | -
diaminopimelate epimerase | LL-2,6-Diaminoheptanedioate <-> meso-2,6-Diaminoheptanedioate | cytosol | 5.1.1.7 | g.208017.CDS.3652 | -
diaminopimelate decarboxylase | meso-2,6-Diaminoheptanedioate + H+ -> CO2 + L-lysinium(1+) | cytosol | 4.1.1.20 | g.208017.CDS.1194 | -
dihydrodipicolinate synthase | L-Aspartate 4-semialdehyde + pyruvate -> 2,3-Dihydrodipicolinate + 2 H2O + H+ | cytosol | - | g.208017.CDS.3375 or g.208017.CDS.490 | -
dihydrodipicolinate reductase (NADPH) | 2,3-Dihydrodipicolinate + H+ + NADPH -> NADP+ + 2,3,4,5-Tetrahydrodipicolinate | cytosol | 1.3.1.26 | g.208017.CDS.1769 | -
L-2-Amino-6-oxopimelate conversion to 2,3,4,5-Tetrahydrodipicolinate (spontaneous) | L-2-Amino-6-oxopimelate -> H2O + H+ + 2,3,4,5-Tetrahydrodipicolinate | cytosol | - | unknown gene | -
succinyl-diaminopimelate desuccinylase | H2O + N-Succinyl-LL-2,6-diaminoheptanedioate -> LL-2,6-Diaminoheptanedioate + Succinate | cytosol | 3.5.1.18 | g.208017.CDS.1143 | -

Subsystem: Lysine metabolism